AGORA2 Lactobacillus paracasei subsp paracasei Lpp122: Squalene and cholesterol synthesis
Organism: Lactobacillus paracasei subsp paracasei Lpp122
6 reactions and 10 genes.
Reactions are grouped by the subsystem they have in other AGORA2 strains.

1. Hydroxymethylglutaryl CoA reductase (ir) (HMGCOARxi), EC 1.1.1.88
   2 H+ + Hydroxymethylglutaryl-CoA + 2 NADH => CoA + (R)-mevalonate + 2 NAD+  (cytoplasm)
   Genes: LPP122_RS07130
   MetaNetX MNXR14942

2. Mevalonate Kinase (ATP) Cytosol (MEVK1c)
   ATP + (R)-mevalonate => (R)-5-phosphonatomevalonate(3-) + ADP + H+  (cytoplasm)
   Genes: WP_003598782.1 or LPP122_RS07575
   MetaNetX MNXR3507

3. Phosphomevalonate Kinase, Cytosol (PMEVKc)
   (R)-5-phosphonatomevalonate(3-) + ATP => (R)-5-Diphosphomevalonate + ADP  (cytoplasm)
   Genes: WP_003564536.1 or LPP122_RS09185
   MetaNetX MNXR69766

4. Diphosphomevalonate Decarboxylase, Cytosol (DPMVDc)
   (R)-5-Diphosphomevalonate + ATP => ADP + CO2 + Isopentenyl diphosphate + phosphate  (cytoplasm)
   Genes: WP_003598783.1 or LPP122_RS07580
   MetaNetX MNXR68753

5. Isopentenyl-Diphosphate D-Isomerase (IPDDI), EC 5.3.3.2
   Isopentenyl diphosphate <=> Dimethylallyl diphosphate  (cytoplasm)
   Genes: LPP122_RS07585
   Rhea 23287; KEGG R01123; MetaNetX MNXR100796

6. Hydroxymethylglutaryl CoA synthase (HMGCOAS), EC 2.3.3.10
   CoA + H+ + Hydroxymethylglutaryl-CoA <=> Acetoacetyl-CoA + Acetyl-CoA + H2O  (cytoplasm)
   Genes: WP_016383587.1 or LPP122_RS07135
   MetaNetX MNXR100660